AGORA2 Staphylococcus aureus ST228 10497: Glycine, serine, alanine, and threonine metabolism
Organism: Staphylococcus aureus ST228 10497
21 reactions and 22 genes.

- L-aspartate + ATP → 4-Phospho-L-aspartate + ADP in the cytosol. aspartate kinase, irreversible, encoded by 1075077.3.1197.peg or 1075077.3.1262.peg.
- L-Aspartate 4-semialdehyde + NADP+ + phosphate ⇌ 4-Phospho-L-aspartate + H+ + NADPH in the cytosol. aspartate-semialdehyde dehydrogenase (EC 1.2.1.11), encoded by 1075077.3.1263_2.peg. MetaNetX MNXR832.
- Choline + NAD+ → betaine aldehyde + H+ + NADH in the cytosol. choline dehydrogenase (EC 1.1.1.-, 1.1.1.1), encoded by Staphylococcus_aureus_ST228_10497__.RAST.CDS.2473. Rhea 33054; KEGG R08557; MetaNetX MNXR96697.
- betaine aldehyde + H2O + NAD+ → glycine betaine + 2 H+ + NADH in the cytosol. betaine-aldehyde dehydrogenase (EC 1.2.1.8), encoded by Staphylococcus_aureus_ST228_10497__.RAST.CDS.2474. Rhea 15308; KEGG R02565; MetaNetX MNXR96237.
- betaine aldehyde + H2O + NADP+ → glycine betaine + 2 H+ + NADPH in the cytosol. betaine-aldehyde dehydrogenase (EC 1.2.1.8), encoded by Staphylococcus_aureus_ST228_10497__.RAST.CDS.2474. Rhea 30070; KEGG R02566; MetaNetX MNXR96238.
- H+ + 3-hydroxypyruvate + NADH ⇌ D-glycerate + NAD+ in the cytosol. glycerate dehydrogenase (EC 1.1.1.29), encoded by Staphylococcus_aureus_ST228_10497__.RAST.CDS.796 or Staphylococcus_aureus_ST228_10497__.RAST.CDS.2152. MetaNetX MNXR2769.
- H+ + 3-hydroxypyruvate + NADPH ⇌ D-glycerate + NADP+ in the cytosol. Glycerate dehydrogenase (NADP) (EC 1.1.1.79, 1.1.1.81), encoded by Staphylococcus_aureus_ST228_10497__.RAST.CDS.2152 or Staphylococcus_aureus_ST228_10497__.RAST.CDS.796. MetaNetX MNXR3016.
- L-homoserine + NAD+ ⇌ L-Aspartate 4-semialdehyde + H+ + NADH in the cytosol. homoserine dehydrogenase (NADH) (EC 1.1.1.3), encoded by 1075077.3.1198.peg. MetaNetX MNXR3044.
- L-homoserine + NADP+ ⇌ L-Aspartate 4-semialdehyde + H+ + NADPH in the cytosol. homoserine dehydrogenase (NADPH) (EC 1.1.1.3), encoded by 1075077.3.1198.peg. MetaNetX MNXR3045.
- ATP + L-homoserine → ADP + H+ + O-phosphonato-L-homoserine(2-) in the cytosol. homoserine kinase (EC 2.7.1.39), encoded by 1075077.3.1200_6.peg. Rhea 13988; KEGG R01771; MetaNetX MNXR100737.
- H2O + O-phosphonato-L-homoserine(2-) → phosphate + L-threonine in the cytosol. Threonine Synthase (EC 4.2.3.1), encoded by 1075077.3.1199.peg. KEGG R01466; MetaNetX MNXR104846.
- L-threonine → Acetaldehyde + Glycine in the cytosol. Threonine aldolase, encoded by 1075077.3.1186.peg.
- Glycine + H+ + Lipoylprotein → S-Aminomethyldihydrolipoylprotein + CO2 in the cytosol. glycine-cleavage complex (EC 1.4.4.2), encoded by Staphylococcus_aureus_ST228_10497__.RAST.CDS.1410 or Staphylococcus_aureus_ST228_10497__.RAST.CDS.1411. MetaNetX MNXR55549.
- S-Aminomethyldihydrolipoylprotein + 5,6,7,8-Tetrahydrofolate → Dihydrolipolprotein + 5,10-Methylenetetrahydrofolate + Ammonium in the cytosol. glycine cleavage complex (EC 2.1.2.10), encoded by Staphylococcus_aureus_ST228_10497__.RAST.CDS.762 and Staphylococcus_aureus_ST228_10497__.RAST.CDS.1412. MetaNetX MNXR82977.
- Dihydrolipolprotein + NAD+ → H+ + Lipoylprotein + NADH in the cytosol. glycine-cleavage complex (EC 1.8.1.4), encoded by (unknown gene and Staphylococcus_aureus_ST228_10497__.RAST.CDS.762) or (Staphylococcus_aureus_ST228_10497__.RAST.CDS.1410 and Staphylococcus_aureus_ST228_10497__.RAST.CDS.1411 and Staphylococcus_aureus_ST228_10497__.RAST.CDS.762). MetaNetX MNXR2572.
- L-serine + 5,6,7,8-Tetrahydrofolate ⇌ Glycine + H2O + 5,10-Methylenetetrahydrofolate in the cytosol. Glycine Hydroxymethyltransferase, Reversible (EC 2.1.2.1), encoded by 1075077.3.1951.peg. Rhea 15484; KEGG R00945; MetaNetX MNXR100142.
- Acetyl-CoA + Glycine → L-2-amino-3-oxobutanoic acid + CoA in the cytosol. glycine C-acetyltransferase irreversible, encoded by 1075077.3.503_4.peg.
- NAD+ + L-threonine → L-2-amino-3-oxobutanoic acid + H+ + NADH in the cytosol. L-threonine dehydrogenase (EC 1.1.1.103), encoded by 1075077.3.506.peg. MetaNetX MNXR69968.
- L-threonine → 2-Oxobutanoate + Ammonium in the cytosol. L-Threonine Deaminase (EC 4.3.1.19), encoded by 1075077.3.1304_2.peg or 1075077.3.1897_3.peg. KEGG R00996; MetaNetX MNXR104714.
- 3-phosphonatooxypyruvate(3-) + L-glutamate → 2-Oxoglutarate + O-Phospho-L-serine in the cytosol. Phosphoserine Transaminase (EC 2.6.1.52), encoded by 1075077.3.1589_3.peg. Rhea 14332; KEGG R04173; MetaNetX MNXR103225.
- H2O + O-Phospho-L-serine → phosphate + L-serine in the cytosol. Phosphoserine Phosphatase (L-Serine) (EC 3.1.3.3), encoded by 1075077.3.1591_4.peg. Rhea 21211; KEGG R00582; MetaNetX MNXR103260.

Genes: 1075077.3.1263_2.peg, 1075077.3.1197.peg, 1075077.3.1262.peg, Staphylococcus_aureus_ST228_10497__.RAST.CDS.2474, Staphylococcus_aureus_ST228_10497__.RAST.CDS.2473, Staphylococcus_aureus_ST228_10497__.RAST.CDS.1410, Staphylococcus_aureus_ST228_10497__.RAST.CDS.1411, Staphylococcus_aureus_ST228_10497__.RAST.CDS.762, Staphylococcus_aureus_ST228_10497__.RAST.CDS.1412, 1075077.3.1951.peg, 1075077.3.503_4.peg, Staphylococcus_aureus_ST228_10497__.RAST.CDS.796, Staphylococcus_aureus_ST228_10497__.RAST.CDS.2152, 1075077.3.1198.peg, 1075077.3.1200_6.peg, 1075077.3.1589_3.peg, 1075077.3.1591_4.peg, 1075077.3.1186.peg, 1075077.3.506.peg, 1075077.3.1304_2.peg, 1075077.3.1897_3.peg, 1075077.3.1199.peg